KBase model GCF_000178955.2: genome-scale metabolic model of Granulicella mallensis MP5ACTX8

The model has 1120 reactions, 1060 metabolites and 869 genes. Metabolites by compartment: cytosol 990, extracellular space 70.
The model file names no subsystems; reactions are grouped by the subsystem or pathway that their identifiers have in BiGG, VMH, KEGG or MetaCyc, so a group may be only a fragment of its pathway.

Subsystems (reactions, genes):
- Reactions with no subsystem: 233, 257
- Exchange and demand reactions: 73, 0
- Glycerophospholipid metabolism: 56, 18
- Purine metabolism: 51, 61
- Transport: 49, 36
- Pyrimidine metabolism: 37, 31
- Fatty acid biosynthesis: 36, 56
- Porphyrin and chlorophyll metabolism: 35, 25
- Arginine and proline metabolism: 27, 23
- Glycine, serine and threonine metabolism: 21, 27
- Glycolysis / Gluconeogenesis: 18, 24
- Phenylalanine, tyrosine and tryptophan biosynthesis: 18, 16
- Lipopolysaccharide biosynthesis: 18, 13
- Pentose phosphate pathway: 17, 24
- Valine, leucine and isoleucine degradation: 16, 8
- Histidine metabolism: 16, 14
- Amino sugar and nucleotide sugar metabolism: 15, 28
- Folate biosynthesis: 14, 10
- Alanine, aspartate and glutamate metabolism: 14, 17
- Cysteine and methionine metabolism: 14, 16
- Pentose and glucuronate interconversions: 13, 12
- Transport, Inner Membrane: 13, 14
- Oxidative Phosphorylation: 12, 14
- Terpenoid backbone biosynthesis: 12, 9
- Nicotinate and nicotinamide metabolism: 12, 10
- Ubiquinone and other terpenoid-quinone biosynthesis: 12, 6
- Starch and sucrose metabolism: 11, 26
- Citrate cycle (TCA cycle): 11, 9
- Pantothenate and CoA biosynthesis: 11, 10
- Fatty acid elongation: 11, 4
- Lipopolysaccharide Biosynthesis / Recycling: 10, 0
- Riboflavin metabolism: 9, 6
- Glyoxylate and dicarboxylate metabolism: 9, 13
- Propanoate metabolism: 8, 7
- Valine, leucine and isoleucine biosynthesis: 8, 6
- Lysine biosynthesis: 8, 5
- Galactose metabolism: 8, 18
- Peptidoglycan biosynthesis: 7, 4
- Streptomycin biosynthesis: 7, 15
- One carbon pool by folate: 7, 8
- Cofactor and Prosthetic Group Biosynthesis: 6, 9
- Inorganic Ion Transport and Metabolism: 6, 12
- beta-Alanine metabolism: 5, 7
- Thiamine metabolism: 5, 5
- Phenylalanine metabolism: 5, 6
- Fructose and mannose metabolism: 5, 7
- Pyruvate metabolism: 5, 6
- Nitrogen metabolism: 4, 3
- Lysine degradation: 3, 3
- Carotenoid biosynthesis: 3, 4
- Alternate Carbon Metabolism: 3, 20
- Vitamin B6 metabolism: 3, 6
- Inositol phosphate metabolism: 3, 3
- Sulfur metabolism: 3, 4
- D-Glutamine and D-glutamate metabolism: 3, 3
- Glutathione metabolism: 3, 11
- Synthesis and degradation of ketone bodies: 3, 5
- Glycerolipid metabolism: 3, 4
- Cysteine Metabolism: 2, 6
- glycerol-3-phosphate to cytochrome bo oxidase electron transfer: 2, 1
- Lipid A-core biosynthesis (E. coli K-12): 2, 4
- Transport, Vacuolar: 2, 1
- Fatty Acid Degradation: 2, 4
- Phosphonate and phosphinate metabolism: 2, 2
- Tryptophan metabolism: 2, 2
- superpathway of chorismate metabolism: 2, 1
- Citric Acid Cycle: 2, 3
- Biotin metabolism: 2, 2
- adenosylcobalamin biosynthesis II (aerobic): 2, 2
- Carbon fixation in photosynthetic organisms: 2, 2
- D-Alanine metabolism: 2, 1
- long-chain fatty acid activation: 2, 8
- Benzoate degradation: 1, 1
- (aminomethyl)phosphonate degradation: 1, 1
- Taurine and hypotaurine metabolism: 1, 2
- Amino acids and related molecules: 1, 1
- Purine and Pyrimidine Biosynthesis: 1, 1
- Methane metabolism: 1, 1
- poly(ribitol phosphate) wall teichoic acid biosynthesis I (B. subtilis): 1, 1
- Cyanoamino acid metabolism: 1, 2
- glycerol degradation I: 1, 1
- Teichoic acid biosynthesis: 1, 1
- superpathway of phospholipid biosynthesis I (bacteria): 1, 2
- Peptidoglycan Metabolism: 1, 1
- Ascorbate and aldarate metabolism: 1, 1
- superoxide radicals degradation: 1, 3
- choline-O-sulfate degradation: 1, 3
- Polyketide sugar unit biosynthesis: 1, 1
- Oxidoreduction of electron transfer metabolites: 1, 14
- rubber biosynthesis: 1, 2
- heterolactic fermentation: 1, 3
- ATP biosynthesis: 1, 5
- Butanoate metabolism: 1, 8
- Tyrosine metabolism: 1, 2
- ophiobolin F biosynthesis: 1, 1
- aerobic respiration I (cytochrome c): 1, 3
- Quinone Biosynthesis: 1, 1
- pyruvate to cytochrome bo oxidase electron transfer: 1, 1
- Methionine and cysteine metabolism: 1, 1
- Carbon fixation pathways in prokaryotes: 1, 3
- superpathway of cytosolic glycolysis (plants), pyruvate dehydrogenase and TCA cycle: 1, 1
- trehalose biosynthesis I: 1, 1
- Nucleotide Metabolism: 1, 1
- arsenic detoxification (mammals): 1, 1
- superpathway of histidine, purine, and pyrimidine biosynthesis: 1, 1
- pentose phosphate pathway (oxidative branch) I: 1, 2
- Fatty acid activation: 1, 8
- Transport, extracellular: 1, 0
- Valine, leucine, and isoleucine metabolism: 1, 0
- L-lysine biosynthesis I: 1, 0
- superpathway of (Kdo)2-lipid A biosynthesis: 1, 0
- Lipids: 1, 0
- Threonine and Lysine Metabolism: 1, 0
- Toluene degradation: 1, 0
- 1,3-propanediol biosynthesis (engineered): 1, 0
- Fatty acid synthesis: 1, 0

Biomass reaction GramNegativeBiomass auto biomass: 35.5403 H2O + 40.1102 ATP + 0.00309647 NAD + 0.00309647 NADP + 0.00309647 CoA + 0.00309647 FAD + 0.00309647 Pyridoxal phosphate + 0.00309647 S-Adenosyl-L-methionine + 0.219088 L-Glutamate + 0.00309647 Heme + 0.00309647 Mn2+ + 0.50987 Glycine + 0.00309647 Zn2+ + 0.427934 L-Alanine + 0.135407 GTP + 0.285438 L-Lysine + 0.200831 L-Aspartate + 0.00309647 GSH + 0.00309647 Sulfate + 0.246697 L-Arginine + 0.0841036 CTP + 0.219088 L-Glutamine + 0.179456 L-Serine + 0.00309647 TPP + 0.00309647 Cu2+ + 0.127801 L-Methionine + 0.0908319 UTP + 0.00309647 Ca2+ + 0.0472019 L-Tryptophan + 0.154519 L-Phenylalanine + 0.120677 L-Tyrosine + 0.0761465 L-Cysteine + 0.00309647 Tetrahydrofolate + 0.00309647 Cl- + 0.375389 L-Leucine + 0.0134883 dATP + 0.00309647 Putrescine + 0.0792636 L-Histidine + 0.184355 L-Proline + 0.200831 L-Asparagine + 0.00309647 Co2+ + 0.352233 L-Valine + 0.211073 L-Threonine + 0.00309647 Calomide + 0.00309647 10-Formyltetrahydrofolate + 0.00309647 K+ + 0.00309647 Riboflavin + 0.0185504 dGTP + 0.00309647 Mg + 0.00309647 Spermidine + 0.241799 L-Isoleucine + 0.00309647 5-Methyltetrahydrofolate + 0.0185504 dCTP + 0.0134883 TTP + 0.00309647 Siroheme + 0.0250106 Bactoprenyl diphosphate + 0.00309647 Fe2+ + 0.00309647 fe3 + 0.00309647 ACP + 0.00309647 2-Demethylmenaquinone 8 + 0.0250106 core oligosaccharide lipid A + 0.00309647 Menaquinone 8 + 0.010648 phosphatidylethanolamine dioctadecanoyl + 0.010648 Phosphatidylglycerol dioctadecanoyl + 0.00309647 Ubiquinone-8 + 0.0250106 Peptidoglycan polymer (n subunits) + 0.010648 Diisoheptadecanoylphosphatidylethanolamine + 0.010648 Dianteisoheptadecanoylphosphatidylethanolamine + 0.010648 Diisoheptadecanoylphosphatidylglycerol + 0.010648 Dianteisoheptadecanoylphosphatidylglycerol + 0.010648 Stearoylcardiolipin (B. subtilis) + 0.010648 Isoheptadecanoylcardiolipin (B. subtilis) + 0.010648 Anteisoheptadecanoylcardiolipin (B. subtilis) + Protein biosynthesis + DNA replication + RNA transcription => 40 ADP + 39.9969 Phosphate + 0.484596 PPi + 40 H+ + 0.00309647 Dimethylbenzimidazole + 0.00309647 Cobinamide + Biomass + 0.00309647 apo-ACP + 0.0250106 Peptidoglycan polymer (n-1 subunits)